L-glutamate degradation II in an organism or community that the file does not name
Subsystem of P_copri_DSM18205 (cumbof/muODE), a genome-scale metabolic model of an organism or community that the file does not name. It holds 8 reactions and 4 genes.

reaction | equation | compartment | EC | gene rule | PMID
rxn00260_c0: L-Aspartate:2-oxoglutarate aminotransferase | 2-Oxoglutarate + L-Aspartate <=> L-Glutamate + Oxaloacetate | cytosol | 2.6.1.1, 2.6.1.57, 2.6.1.27 | NZ_GG662007_1_258 or NZ_GG662011_1_43 | -
rxn00493_c0: L-Phenylalanine:2-oxoglutarate aminotransferase | 2-Oxoglutarate + L-Phenylalanine <=> L-Glutamate + Phenylpyruvate | cytosol | 2.6.1.1, 2.6.1.57, 2.6.1.27 | NZ_GG662007_1_258 or NZ_GG662011_1_43 | -
rxn00527_c0: L-Tyrosine:2-oxoglutarate aminotransferase | 2-Oxoglutarate + L-Tyrosine <=> L-Glutamate + p-hydroxyphenylpyruvate | cytosol | 2.6.1.1, 2.6.1.57, 2.6.1.27 | NZ_GG662007_1_258 or NZ_GG662011_1_43 | -
rxn00647_c0: L-Cysteine:2-oxoglutarate aminotransferase | 2-Oxoglutarate + L-Cysteine <=> L-Glutamate + Mercaptopyruvate | cytosol | 2.6.1.1, 2.6.1.57, 2.6.1.27 | NZ_GG662007_1_258 or NZ_GG662011_1_43 | -
rxn01757_c0: L-Cysteate:2-oxoglutarate aminotransferase | 2-Oxoglutarate + L-Cysteate <=> L-Glutamate + 3-Sulfopyruvate | cytosol | 2.6.1.1, 2.6.1.57, 2.6.1.27 | NZ_GG662007_1_258 or NZ_GG662011_1_43 | -
rxn01906_c0: 3-Sulfino-L-alanine:2-oxoglutarate aminotransferase | 2-Oxoglutarate + 3-Sulfinoalanine <=> L-Glutamate + 3-Sulfinopyruvate | cytosol | 2.6.1.1, 2.6.1.57, 2.6.1.27 | NZ_GG662007_1_258 or NZ_GG662011_1_43 | -
rxn15507_c0: L-erythro-4-Hydroxyglutamate:2-oxoglutarate aminotransferase | 2-Oxoglutarate + (2S,4R)-2-amino-4-hydroxypentanedioate <=> L-Glutamate + (2R)-2-hydroxy-4-oxopentanedioate | cytosol | 2.6.1.1, 2.6.1.57, 2.6.1.27 | NZ_GG662007_1_258 or NZ_GG662011_1_43 | -
rxn00347_c0: L-Aspartate ammonia-lyase | L-Aspartate => NH3 + Fumarate | cytosol | 3.5.1.38, 3.5.1.2 | NZ_GG662012_1_211 or NZ_GG662008_1_263 | -